Benzoxazinoid biosynthesis in Escherichia coli OR:K5:H- (strain ABU 83972)
Subsystem of Path2Models BMID000000142341, a genome-scale metabolic model of Escherichia coli OR:K5:H- (strain ABU 83972). It holds 1 reaction and 3 genes.
The model assigns no subsystems; reactions are grouped by the KEGG pathway of their KEGG reaction, so a group may be only a fragment of its pathway. Arrows are two-way because the pipeline did not curate directions.

1. (1S,2R)-1-C-(indol-3-yl)glycerol 3-phosphate D-glyceraldehyde-3-phosphate-lyase (MNXR5141_i), EC 4.1.2.8, 4.2.1.20
   indole + D-glyceraldehyde 3-phosphate <=> (1S,2R)-1-C-(indol-3-yl)glycerol 3-phosphate(2-)  (intracellular)
   Genes: ECABU_c15410 or MetaCyc_GI9N_1507_MONOMER or MetaCyc_GI9N_1508_MONOMER
   KEGG R02340

Genes: ECABU_c15410, MetaCyc_GI9N_1507_MONOMER, MetaCyc_GI9N_1508_MONOMER